AU1 (SystemsBioinformatics/pub-data): map00720
Organism: Lactiplantibacillus plantarum WCFS1
14 reactions and 26 genes.

reaction | equation | compartment | EC | gene rule | PMID
MTHFD: Methylenetetrahydrofolate dehydrogenase (NADP) | 5,10-Methylenetetrahydrofolate + Nicotinamide adenine dinucleotide phosphate <-> Nicotinamide adenine dinucleotide phosphate - reduced + 5,10-Methenyltetrahydrofolate | cytosol | 1.5.1.5 | lp_1599 | -
MTHFC: Methenyltetrahydrofolate cyclohydrolase | H2O + 5,10-Methenyltetrahydrofolate <-> 10-Formyltetrahydrofolate + H+ | cytosol | 1.5.1.15, 3.5.4.9 | (lp_1779) or (lp_1599) | -
PTAr: Phosphotransacetylase | Acetyl-CoA + Phosphate <-> Acetyl phosphate + Coenzyme A | cytosol | 2.3.1.8 | lp_0807 | -
ACKr: Acetate kinase | Acetate + ATP C10H12N5O13P3 <-> Acetyl phosphate + ADP C10H12N5O10P2 | cytosol | 2.7.2.1, 2.7.2.15 | (lp_0210) or (lp_2242) or (lp_0310) | -
PTA2: Phosphate acetyltransferase | Propanoyl-CoA + Phosphate -> Propanoyl phosphate + Coenzyme A | cytosol | 2.3.1.222, 2.3.1.8 | lp_0807 | -
PC: Pyruvate carboxylase | Pyruvate + ATP C10H12N5O13P3 + Bicarbonate -> H+ + Oxaloacetate + ADP C10H12N5O10P2 + Phosphate | cytosol | 6.4.1.1 | lp_2136 | -
MDH: Malate dehydrogenase | L-Malate + Nicotinamide adenine dinucleotide <-> Oxaloacetate + H+ + Nicotinamide adenine dinucleotide - reduced | cytosol | 1.1.1.299, 1.1.1.37 | lp_3150 | -
SUCD1: Succinate dehydrogenase | Succinate + Flavin adenine dinucleotide oxidized <-> Fumarate + Flavin adenine dinucleotide reduced | cytosol | 1.3.5.1 | (lp_2733) or (lp_0952) or (lp_0055) or (lp_2732) or (lp_3491) or (lp_1425) or (lp_1424) | -
FUM: Fumarase | H2O + Fumarate <-> L-Malate | cytosol | 4.2.1.2 | (lp_1090 and lp_1089) or (lp_1112) | -
PPS: Phosphoenolpyruvate synthase | ATP C10H12N5O13P3 + Pyruvate + H2O -> AMP C10H12N5O7P + Phosphoenolpyruvate + 2 H+ + Phosphate | cytosol | 2.7.9.2 | lp_1912 | -
FTHFLi: Formate-tetrahydrofolate ligase | Formate + ATP C10H12N5O13P3 + 5,6,7,8-Tetrahydrofolate -> 10-Formyltetrahydrofolate + ADP C10H12N5O10P2 + Phosphate | cytosol | 6.3.4.3 | (lp_1779) or (lp_1599) | -
PPDK: Pyruvate,phosphate dikinase. | ATP C10H12N5O13P3 + Pyruvate + Phosphate -> H+ + Phosphoenolpyruvate + AMP C10H12N5O7P + Diphosphate | cytosol | 2.7.9.1 | lp_1912 | -
ACCOAC: Acetyl-CoA carboxylase | Acetyl-CoA + Bicarbonate + ATP C10H12N5O13P3 -> ADP C10H12N5O10P2 + Phosphate + H+ + Malonyl CoA C24H33N7O19P3S | cytosol | 6.4.1.2 | (lp_1678 and lp_1680 and lp_1679 and lp_1676 and lp_0854) or (lp_1678 and lp_1680 and lp_0337 and lp_1676 and lp_0854) or (lp_1678 and lp_0337 and lp_1679 and lp_1676 and lp_0854) or (lp_1678 and lp_0337 and lp_1676 and lp_0854) or (lp_1678 and lp_0337 and lp_1679 and lp_1680 and lp_0854) or (lp_1678 and lp_0337 and lp_1680 and lp_0854) or (lp_1678 and lp_0337 and lp_1679 and lp_0854) or (lp_1678 and lp_0337 and lp_0854) or (lp_1680 and lp_0337 and lp_1679 and lp_1676 and lp_0854) or (lp_1680 and lp_0337 and lp_1676 and lp_0854) or (lp_1679 and lp_0337 and lp_1676 and lp_0854) or (lp_0337 and lp_1676 and lp_0854) or (lp_1680 and lp_0337 and lp_1679 and lp_0854) or (lp_1680 and lp_0337 and lp_0854) or (lp_1679 and lp_0337 and lp_0854) or (lp_0337 and lp_0854) or (lp_1678 and lp_0337 and lp_1679 and lp_1676 and lp_1680) or (lp_1678 and lp_0337 and lp_1676 and lp_1680) or (lp_1678 and lp_0337 and lp_1676 and lp_1679) or (lp_1678 and lp_0337 and lp_1676) or (lp_1678 and lp_0337 and lp_1679 and lp_1680) or (lp_1678 and lp_0337 and lp_1680) or (lp_1678 and lp_0337 and lp_1679) or (lp_1678 and lp_0337) or (lp_1679 and lp_0337 and lp_1676 and lp_1680) or (lp_0337 and lp_1676 and lp_1680) or (lp_0337 and lp_1676 and lp_1679) or (lp_0337 and lp_1676) or (lp_1679 and lp_0337 and lp_1680) or (lp_0337 and lp_1680) or (lp_0337 and lp_1679) or (lp_0337) or (lp_1678 and lp_1680 and lp_1676 and lp_1679) | -
MTHFR3: 5 10 methylenetetrahydrofolatereductase  NADPH | 2 H+ + Nicotinamide adenine dinucleotide phosphate - reduced + 5,10-Methylenetetrahydrofolate -> Nicotinamide adenine dinucleotide phosphate + 5-Methyltetrahydrofolate | cytosol | 1.5.1.20 | lp_1374 | -